Valine, leucine and isoleucine degradation in Deinococcus radiopugnans
Subsystem of KBase model GCF_000800395.1, a genome-scale metabolic model of Deinococcus radiopugnans. It holds 21 reactions and 18 genes.
The model file names no subsystems; reactions are grouped by the subsystem or pathway that their identifiers have in BiGG, VMH, KEGG or MetaCyc, so a group may be only a fragment of its pathway.

reaction | equation | compartment | EC | gene rule | PMID
(2S,3S)-3-hydroxy-2-methylbutanoyl-CoA:NAD+ oxidoreductase | NAD + 2-methyl-3-hydroxy-butyryl-CoA <-> NADH + H+ + 2-Methylacetoacetyl-CoA | cytosol | 1.1.1.178, 1.1.1.35 | QR90_RS05200 and QR90_RS09740 | -
acetyl-CoA:propanoyl-CoA 2-C-acetyltransferase | Acetyl-CoA + Propionyl-CoA <-> CoA + 2-Methylacetoacetyl-CoA | cytosol | 2.3.1.16, 2.3.1.9 | QR90_RS09730 and QR90_RS00955 and QR90_RS05190 | -
2-methylpropanoyl-CoA:enzyme N6-(dihydrolipoyl)lysine S-(2-methylpropanoyl)transferase | Dihydrolipoamide + Isobutyryl-CoA <-> CoA + S-(2-Methylpropionyl)-dihydrolipoamide | cytosol | 2.3.1.168 | QR90_RS16495 | -
rxn07431 | Lipoamide + 2-Methyl-1-hydroxypropyl-TPP <-> TPP + S-(2-Methylpropionyl)-dihydrolipoamide | cytosol | 1.2.4.4 | QR90_RS16485 and QR90_RS16480 | -
rxn07434 | TPP + H+ + 3MOP -> CO2 + 2-Methyl-1-hydroxybutyl-TPP | cytosol | 1.2.4.4 | QR90_RS16485 and QR90_RS16480 | -
rxn07435 | Lipoamide + 2-Methyl-1-hydroxybutyl-TPP <-> TPP + S-(2-Methylbutanoyl)-dihydrolipoamide-E | cytosol | 1.2.4.4 | QR90_RS16485 and QR90_RS16480 | -
rxn07433 | Lipoamide + 3-Methyl-1-hydroxybutyl-TPP <-> TPP + S-(3-Methylbutanoyl)-dihydrolipoamide-E | cytosol | 1.2.4.4 | QR90_RS16485 and QR90_RS16480 | -
rxn07430 | TPP + H+ + 3-Methyl-2-oxobutanoate -> CO2 + 2-Methyl-1-hydroxypropyl-TPP | cytosol | 1.2.4.4 | QR90_RS16485 and QR90_RS16480 | -
rxn07432 | TPP + H+ + 4MOP -> CO2 + 3-Methyl-1-hydroxybutyl-TPP | cytosol | 1.2.4.4 | QR90_RS16485 and QR90_RS16480 | -
3-methylbutanoyl-CoA:enzyme N6-(dihydrolipoyl)lysine S-(3-methylbutanoyl)transferase | Dihydrolipoamide + Isovaleryl-CoA <-> CoA + S-(3-Methylbutanoyl)-dihydrolipoamide-E | cytosol | 2.3.1.168 | QR90_RS16495 | -
(S)-2-methylbutanoyl-CoA:enzyme N6-(dihydrolipoyl)lysine S-(2-methylbutanoyl)transferase | Dihydrolipoamide + 2-Methylbutyryl-CoA <-> CoA + S-(2-Methylbutanoyl)-dihydrolipoamide-E | cytosol | 2.3.1.168 | QR90_RS16495 | -
L-Isoleucine:2-oxoglutarate aminotransferase | 2-Oxoglutarate + L-Isoleucine <-> L-Glutamate + 3MOP | cytosol | 2.6.1.42 | QR90_RS10210 | -
L-Valine:2-oxoglutarate aminotransferase | 2-Oxoglutarate + L-Valine <-> L-Glutamate + 3-Methyl-2-oxobutanoate | cytosol | 2.6.1.42, 2.6.1.6 | QR90_RS10210 | -
L-Leucine:2-oxoglutarate aminotransferase | 2-Oxoglutarate + L-Leucine <-> L-Glutamate + 4MOP | cytosol | 2.6.1.42, 2.6.1.6, 2.6.1.67 | QR90_RS10210 | -
L-leucine:NAD+ oxidoreductase(deaminating) | H2O + NAD + L-Leucine <-> NADH + NH3 + H+ + 4MOP | cytosol | 1.4.1.9 | QR90_RS13545 | -
L-Valine:NAD+ oxidoreductase(deaminating) | H2O + NAD + L-Valine <-> NADH + NH3 + H+ + 3-Methyl-2-oxobutanoate | cytosol | 1.4.1.-, 1.4.1.23, 1.4.1.9 | QR90_RS13545 | -
(S)-3-Hydroxyisobutyryl-CoA hydro-lyase | H2O + Methacrylyl-CoA <-> (S)-3-Hydroxyisobutyryl-CoA | cytosol | 4.2.1.17 | QR90_RS00305 and QR90_RS01380 and QR90_RS14805 and QR90_RS09740 | -
(2S,3S)-3-Hydroxy-2-methylbutanoyl-CoA hydro-liase | 2-methyl-3-hydroxy-butyryl-CoA <-> H2O + Tiglyl-CoA | cytosol | 4.2.1.17 | (QR90_RS00305 and QR90_RS01380 and QR90_RS14805 and QR90_RS09740) or QR90_RS05200 | -
Methylmalonyl-CoA epimerase | L-methylmalonyl-CoA <-> D-methylmalonyl-CoA | cytosol | 5.1.99.1 | QR90_RS12245 | -
(R)-Methylmalonyl-CoA CoA-carbonylmutase | L-methylmalonyl-CoA <-> Succinyl-CoA | cytosol | 5.4.99.2 | QR90_RS10415 and QR90_RS04335 and QR90_RS02390 | -
3-Methylcrotonoyl-CoA:carbon-dioxide ligase (ADP-forming) | ATP + H2CO3 + Dimethylacryloyl-CoA <-> ADP + Phosphate + H+ + 3-Methylglutaconyl-CoA | cytosol | 6.4.1.4 | QR90_RS02655 | -